Phenylalanine, tyrosine and tryptophan biosynthesis in an organism or community that the file does not name
Subsystem of TBepi3207_SEED_model (joshamilton/Hamilton_acI_2017), a genome-scale metabolic model of an organism or community that the file does not name. It holds 17 reactions and 16 genes.
The model file names no subsystems; reactions are grouped by the subsystem or pathway that their identifiers have in BiGG, VMH, KEGG or MetaCyc, so a group may be only a fragment of its pathway.

- D-Erythrose4-phosphate + H2O + Phosphoenolpyruvate -> DAHP + H+ + Phosphate in the cytosol_0. Phosphoenolpyruvate:D-erythrose-4-phosphate (EC 2.5.1.54), encoded by unknown genes and TBepi3207_CDS_1573.
- DAHP -> H+ + 5-Dehydroquinate + Phosphate in the cytosol_0. 2-Dehydro-3-deoxy-D-arabino-heptonate 7-phosphate phosphate-lyase (EC 4.6.1.3), encoded by TBepi3207_CDS_2490.
- 5-Dehydroquinate -> H2O + 3-Dehydroshikimate in the cytosol_0. 3-Dehydroquinate hydro-lyase (EC 4.2.1.10), encoded by TBepi3207_CDS_2489.
- NADP + Shikimate <-> H+ + 3-Dehydroshikimate + NADPH in the cytosol_0. Shikimate:NADP+ 5-oxidoreductase (EC 1.1.1.25), encoded by TBepi3207_CDS_2494.
- Pretyrosine + NAD -> CO2 + NADH + L-Tyrosine in the cytosol_0. L-arogenate:NAD+ oxidoreductase (EC 1.3.1.79), encoded by TBepi3207_CDS_1437.
- H+ + 1-(2-carboxyphenylamino)-1-deoxyribulose 5-phosphate -> Indoleglycerol phosphate + H2O + CO2 in the cytosol_0. 1-(2-Carboxyphenylamino)-1-deoxy-D-ribulose-5-phosphate (EC 4.1.1.48), encoded by TBepi3207_CDS_1537.
- Indoleglycerol phosphate <-> Glyceraldehyde3-phosphate + indol in the cytosol_0. (1S,2R)-1-C-(indol-3-yl)glycerol 3-phosphate (EC 4.2.1.20), encoded by TBepi3207_CDS_1535 and TBepi3207_CDS_1536.
- indol + L-Serine -> L-Tryptophan + H2O in the cytosol_0. L-Serine hydro-lyase (adding indoleglycerol-phosphate) (EC 4.2.1.20), encoded by TBepi3207_CDS_1535 and TBepi3207_CDS_1536.
- NADP + Pretyrosine -> CO2 + L-Tyrosine + NADPH in the cytosol_0. L-arogenate:NAD+ oxidoreductase (EC 1.3.1.79), encoded by TBepi3207_CDS_1437.
- ATP + Shikimate <-> 3-phosphoshikimate + ADP in the cytosol_0. ATP:shikimate 3-phosphotransferase (EC 2.7.1.71), encoded by TBepi3207_CDS_2491.
- 3-phosphoshikimate + Phosphoenolpyruvate <-> 5-O--1-Carboxyvinyl-3-phosphoshikimate + H+ + Phosphate in the cytosol_0. Phosphoenolpyruvate:3-phosphoshikimate (EC 2.5.1.19), encoded by TBepi3207_CDS_1519.
- 5-O--1-Carboxyvinyl-3-phosphoshikimate -> H+ + Phosphate + Chorismate in the cytosol_0. 5-O-(1-Carboxyvinyl)-3-phosphoshikimate phosphate-lyase (EC 4.2.3.5), encoded by TBepi3207_CDS_2492.
- NH3 + Chorismate -> H+ + Pyruvate + H2O + Anthranilate in the cytosol_0. Chorismate pyruvate-lyase (amino-accepting) (EC 4.1.3.27), encoded by TBepi3207_CDS_2465 and TBepi3207_CDS_1539.
- Anthranilate + PRPP -> N-5-phosphoribosyl-anthranilate + PPi in the cytosol_0. N-(5-Phospho-D-ribosyl)anthranilate:pyrophosphate (EC 2.4.2.18), encoded by TBepi3207_CDS_1333.
- L-Glutamine + Chorismate -> H+ + Pyruvate + L-Glutamate + Anthranilate in the cytosol_0. Chorismate pyruvate-lyase (amino-accepting) (EC 4.1.3.27), encoded by TBepi3207_CDS_2465 and TBepi3207_CDS_1539.
- Chorismate -> Prephenate in the cytosol_0. Chorismate pyruvatemutase (EC 5.4.99.5), encoded by TBepi3207_CDS_1438.
- Prephenate + H+ -> H2O + CO2 + Phenylpyruvate in the cytosol_0. Prephenate hydro-lyase (decarboxylating) (EC 4.2.1.91), encoded by TBepi3207_CDS_2462.